AGORA2 Staphylococcus epidermidis BVS058A4: Pentose phosphate pathway
Organism: Staphylococcus epidermidis BVS058A4
24 reactions and 31 genes.

- ATP + 2-deoxy-D-ribose → 2-deoxy-D-ribose 5-phosphate(2-) + ADP + H+ in the cytosol. Deoxyribokinase (EC 2.7.1.15), encoded by WP_002477015.1 or HMPREF9281_RS06340.
- 2-deoxy-D-ribose 5-phosphate(2-) ⇌ Acetaldehyde + Glyceraldehyde 3-phosphate in the cytosol. 2-Deoxy-D-ribose-5-phosphate acetaldehyde-lyase (EC 4.1.2.4), encoded by HMPREF9281_RS01400 or hxlA.
- Glyceraldehyde 3-phosphate + Sedoheptulose 7-phosphate ⇌ D-Erythrose 4-phosphate + D-Fructose 6-phosphate in the cytosol. Transaldolase (EC 2.2.1.2), encoded by 883130.3.1044_41.peg.
- Sedoheptulose 1,7-bisphosphate ⇌ Dihydroxyacetone phosphate + D-Erythrose 4-phosphate in the cytosol. Sedoheptulose 1,7-bisphosphate D-glyceraldehyde-3-phosphate-lyase (EC 4.1.2.13), encoded by HMPREF9281_RS01335 or HMPREF9281_RS05240.
- D-Erythrose 4-phosphate + D-xylulose 5-phosphate(2-) ⇌ D-Fructose 6-phosphate + Glyceraldehyde 3-phosphate in the cytosol. Transketolase (EC 2.2.1.1), encoded by 883130.3.637_42.peg.
- alpha-D-Ribose 5-phosphate + D-xylulose 5-phosphate(2-) ⇌ Glyceraldehyde 3-phosphate + Sedoheptulose 7-phosphate in the cytosol. Transketolase (EC 2.2.1.1), encoded by 883130.3.637_42.peg.
- ATP + Sedoheptulose 7-phosphate → ADP + H+ + Sedoheptulose 1,7-bisphosphate in the cytosol. ATPSedoheptulose 7-phosphate 1-phosphotransferase (EC 2.7.1.11), encoded by HMPREF9281_RS07240 or (HMPREF9281_RS02785 or WP_002474112.1 or HMPREF9281_RS02780).
- 2-Deoxy-D-ribose 1-phosphate ⇌ 2-deoxy-D-ribose 5-phosphate(2-) in the cytosol. 2-Deoxy-D-Ribose 1-Phosphate 1, 5-Phosphomutase Ec:5.4.2.7, encoded by HMPREF9281_RS01390 or WP_002477683.1.
- beta-D-glucose 6-phosphate + NADP+ ⇌ 6-phospho-D-glucono-1,5-lactone + H+ + NADPH in the cytosol. beta-D-Glucose-6-phosphateNADP+ 1-oxoreductase (EC 1.1.1.49), encoded by 883130.3.1697_46.peg or 883130.3.794_46.peg.
- 6-phospho-D-glucono-1,5-lactone + H2O → 6-Phospho-D-gluconate + H+ in the cytosol. 6-Phosphogluconolactonase (EC 3.1.1.31), encoded by 883130.3.1952_32.peg.
- 6-Phospho-D-gluconate + NADP+ → CO2 + NADPH + D-ribulose 5-phosphate(2-) in the cytosol. Phosphogluconate Dehydrogenase (EC 1.1.1.351, 1.1.1.44), encoded by 883130.3.797_18.peg.
- D-ribulose 5-phosphate(2-) ⇌ D-xylulose 5-phosphate(2-) in the cytosol. Ribulose 5-Phosphate 3-Epimerase (EC 5.1.3.1), encoded by rpe or HMPREF9281_RS09450.
- alpha-D-Ribose 5-phosphate ⇌ D-ribulose 5-phosphate(2-) in the cytosol. Ribose-5-Phosphate Isomerase (EC 5.3.1.6), encoded by 883130.3.1283_39.peg.
- D-Glucose 6-phosphate + NADP+ → 6-phospho-D-glucono-1,5-lactone + H+ + NADPH in the cytosol. glucose 6-phosphate dehydrogenase, encoded by 883130.3.1697_46.peg or 883130.3.794_46.peg.
- ATP + D-gluconate → 6-Phospho-D-gluconate + ADP + H+ in the cytosol. gluconokinase (EC 2.7.1.12), encoded by HMPREF9281_RS06160 or HMPREF9281_RS06160.
- beta D-glucose + NAD+ ⇌ Gluconolactone + H+ + NADH in the cytosol. beta-D-Glucose:NAD+ 1-oxoreductase (EC 1.1.1.47), encoded by 883130.3.2085_16.peg.
- beta D-glucose + NADP+ ⇌ Gluconolactone + H+ + NADPH in the cytosol. beta-D-Glucose:NADP+ 1-oxoreductase (EC 1.1.1.47), encoded by 883130.3.2085_16.peg.
- alpha-D-Ribose 1-phosphate ⇌ alpha-D-Ribose 5-phosphate in the cytosol. Phosphopentomutase (EC 5.4.2.-, 5.4.2.2, 5.4.2.7), encoded by WP_002477683.1 or HMPREF9281_RS01390.
- ATP + alpha-D-Ribose 5-phosphate ⇌ AMP + H+ + 5-Phospho-alpha-D-ribose 1-diphosphate in the cytosol. Phosphoribosylpyrophosphate Synthetase (EC 2.7.6.1), encoded by HMPREF9281_RS00955 or EQW00_RS11410.
- ATP + D-ribose → ADP + H+ + alpha-D-Ribose 5-phosphate in the cytosol. Ribokinase (EC 2.7.1.15), encoded by WP_002477015.1 or HMPREF9281_RS06340.
- ATP + D-ribulose → ADP + H+ + D-ribulose 5-phosphate(2-) in the cytosol. D-Ribulokinase (EC 2.7.1.47), encoded by (HMPREF9281_RS05580 or WP_002477115.1) or (WP_032606771.1 or HMPREF9281_RS01180).
- ATP + L-Ribulose → ADP + H+ + L-Ribulose 5-phosphate in the cytosol. L-ribulokinase (L-ribulose) (EC 2.7.1.16), encoded by HMPREF9281_RS05580 or WP_002477115.1.
- NAD+ + xylitol ⇌ H+ + NADH + D-xylulose in the cytosol. Xylitol Dehydrogenase (D-Xyulose-Forming) (EC 1.1.1.9), encoded by HMPREF9281_RS02810.
- ATP + D-xylulose → ADP + H+ + D-xylulose 5-phosphate(2-) in the cytosol. Xylulokinase (EC 2.7.1.17), encoded by HMPREF9281_RS06335.

Genes: WP_002477015.1, HMPREF9281_RS06340, HMPREF9281_RS01400, hxlA, HMPREF9281_RS01335, HMPREF9281_RS05240, 883130.3.1697_46.peg, 883130.3.794_46.peg, 883130.3.797_18.peg, HMPREF9281_RS06160, 883130.3.2085_16.peg, HMPREF9281_RS07240, HMPREF9281_RS02785, WP_002474112.1, HMPREF9281_RS02780, 883130.3.1952_32.peg, WP_002477683.1, HMPREF9281_RS01390, HMPREF9281_RS00955, EQW00_RS11410, HMPREF9281_RS05580, WP_002477115.1, WP_032606771.1, HMPREF9281_RS01180, rpe, HMPREF9281_RS09450, 883130.3.1283_39.peg, 883130.3.1044_41.peg, 883130.3.637_42.peg, HMPREF9281_RS06335, HMPREF9281_RS02810